ST31246_grampos_2022gapclosed (jeremymchacon/comets_protocols): Cell wall
Organism: an organism or community that the file does not name
8 reactions and 4 genes.
The model file names no subsystems; reactions are grouped by the subsystem or pathway that their identifiers have in BiGG, VMH, KEGG or MetaCyc, so a group may be only a fragment of its pathway.

1. Lipoteichoic acid synthesis  n24   linked  glucose substituted (LIPO1S24_BS)
   2400 UDPglucose + 2400 CDPglycerol + Diglucosyl 1 2 diacylglycerol => 2400 CMP + 4800 H+ + 2400 UDP + Lipoteichoic acid n24 linked glucose substituted  (cytosol)

2. Lipoteichoic acid synthesis  n24   linked  N acetylglucosamine substituted (LIPO2S24_BS)
   2400 UDP-N-acetyl-D-glucosamine + 2400 CDPglycerol + Diglucosyl 1 2 diacylglycerol => 2400 CMP + 4800 H+ + 2400 UDP + Lipoteichoic acid n24 linked N acetyl D glucosamine  (cytosol)

3. Lipoteichoic acid synthesis  n24   unliked  D alanine substituted (LIPO3S24_BS)
   2400 D-Alanine + 2400 ATP + 2400 H2O + 2400 CDPglycerol + Diglucosyl 1 2 diacylglycerol => 2400 AMP + 2400 CMP + 4800 H+ + 2400 Diphosphate + Lipoteichoic acid n24 linked D alanine substituted  (cytosol)

4. Lipoteichoic acid synthesis  n24   linked  unsubstituted (LIPO4S24_BS)
   2400 CDPglycerol + Diglucosyl 1 2 diacylglycerol => 2400 CMP + 2400 H+ + Lipoteichoic acid n24 linked unsubstituted  (cytosol)

5. Peptidoglycan subunit synthesis (PPTGS_BS)
   Undecaprenyl-diphospho-N-acetylmuramoyl-(N-acetylglucosamine)-L-ala-D-glu-meso-2,6-diaminopimeloyl-D-ala-D-ala => H+ + Undecaprenyl diphosphate + Peptidoglycan subunit of Bacillus subtilis  (cytosol)

6. Glycerol teichoic acid  n45   unlinked  unsubstituted (TECA1S45)
   UDP-N-acetyl-D-glucosamine + UDP-N-acetyl-D-mannosamine + 45 CDPglycerol => 45 CMP + 46 H+ + UDP + UMP + Glycerol teichoic acid n45 unlinked unsubstituted  (cytosol)
   Genes: G_ST2698409136 and ST2698412000 and ST2698413177 and ST2698413183

7. Glycerol teichoic acid  n45   unlinked  D ala substituted (TECA2S45)
   45 D-Alanine + 45 ATP + 45 H2O + UDP-N-acetyl-D-glucosamine + UDP-N-acetyl-D-mannosamine + 45 CDPglycerol => 45 AMP + 45 CMP + 91 H+ + 45 Diphosphate + UDP + UMP + Glycerol teichoic acid n45 unlinked D ala substituted  (cytosol)
   Genes: G_ST2698409136 and ST2698412000 and ST2698413177 and ST2698413183

8. Glycerol teichoic acid  n45   unlinked  glucose substituted (TECA3S45)
   H2O + UDP-N-acetyl-D-glucosamine + UDP-N-acetyl-D-mannosamine + 45 UDPglucose + 45 CDPglycerol => 45 CMP + 91 H+ + 46 UDP + UMP + Glycerol teichoic acid n45 unlinked glucose substituted  (cytosol)
   Genes: G_ST2698409136 and ST2698412000 and ST2698413177 and ST2698413183